Valine, leucine and isoleucine degradation in an organism or community that the file does not name
Subsystem of SRR9206304.asm1 (Gibbons-Lab/2021_microbiome_course_data), a genome-scale metabolic model of an organism or community that the file does not name. It holds 8 reactions and 8 genes.
The model file names no subsystems; reactions are grouped by the subsystem or pathway that their identifiers have in BiGG, VMH, KEGG or MetaCyc, so a group may be only a fragment of its pathway.

1. 2 Methylprop 2 enoyl CoA  2 Methylbut 2 enoyl CoA, EC 4.2.1.17
   Trans-2-Methylbut-2-enoyl-CoA + H2O -> (S)-3-Hydroxy-2-methylbutyryl-CoA  (cytosol)
   Genes: k141_228_27

2. 3 hydroxyacyl CoA dehydrogenase  2 Methylacetoacetyl CoA, EC 1.1.1.178, 1.1.1.35
   (S)-3-Hydroxy-2-methylbutyryl-CoA + Nicotinamide adenine dinucleotide <-> 2-Methyl-3-acetoacetyl-CoA + H+ + Nicotinamide adenine dinucleotide - reduced  (cytosol)
   Genes: k141_124_64

3. 2-Methylacetyl-CoA thiolase, EC 2.3.1.16, 2.3.1.9
   2-Methyl-3-acetoacetyl-CoA + Coenzyme A -> Acetyl-CoA + Propanoyl-CoA  (cytosol)

4. Methylcrotonoyl-CoA carboxylase, EC 6.4.1.4
   3-Methylbut-2-enoyl-CoA + ATP + Bicarbonate -> 3-Methylglutaconyl-CoA + ADP + H+ + Phosphate  (cytosol)
   Genes: k141_91_24 or (k141_91_22 and k141_91_24)

5. Methylglutaconyl-CoA hydratase, EC 4.2.1.18
   3-Methylglutaconyl-CoA + H2O <-> Hydroxymethylglutaryl CoA  (cytosol)

6. 2-oxoisovalerate dehydrogenase (acylating; 4-methyl-2-oxopentaoate), EC 1.2.1.25
   4-Methyl-2-oxopentanoate + Coenzyme A + Nicotinamide adenine dinucleotide <-> CO2 + Isovaleryl-CoA + Nicotinamide adenine dinucleotide - reduced  (cytosol)
   Genes: (k141_243_14 and k141_34_53) or (k141_271_15 and k141_34_53) or (k141_34_52 and k141_34_53) or (k141_243_14 and k141_34_52 and k141_34_53) or (k141_271_15 and k141_34_52 and k141_34_53)

7. 2-oxoisovalerate dehydrogenase (acylating; 3-methyl-2-oxobutanoate), EC 1.2.1.25
   3-Methyl-2-oxobutanoate + Coenzyme A + Nicotinamide adenine dinucleotide -> CO2 + Isobutyryl-CoA + Nicotinamide adenine dinucleotide - reduced  (cytosol)
   Genes: (k141_243_14 and k141_34_53) or (k141_271_15 and k141_34_53) or (k141_34_52 and k141_34_53) or (k141_243_14 and k141_34_52 and k141_34_53) or (k141_271_15 and k141_34_52 and k141_34_53)

8. 2-oxoisovalerate dehydrogenase (acylating; 3-methyl-2-oxopentanoate), EC 1.2.1.25
   (S)-3-Methyl-2-oxopentanoate + Coenzyme A + Nicotinamide adenine dinucleotide -> 2-Methylbutanoyl-CoA + CO2 + Nicotinamide adenine dinucleotide - reduced  (cytosol)
   Genes: (k141_243_14 and k141_34_53) or (k141_271_15 and k141_34_53) or (k141_34_52 and k141_34_53) or (k141_243_14 and k141_34_52 and k141_34_53) or (k141_271_15 and k141_34_52 and k141_34_53)